Pathway: Biosynthesis of secondary metabolites - Aeromicrobium duanguangcaii (part 2 of 2)
KEGG pathway adb01110
Organism: Aeromicrobium duanguangcaii (Prokaryotes > Bacteria > Actinomycetota > Aeromicrobium)
Genes are placed on KEGG's reference pathway by orthology. The organism may not use every step.
Only part of this genome's gene assignments is listed here.

[Further reactions]
  O-Phospho-L-homoserine <=> L-Threonine. O-Phospho-L-homoserine + H2O <=> L-Threonine + Orthophosphate (R01466, EC 4.2.3.1). Catalysed by threonine synthase: thrC (NP095_10710), thrC (NP095_13135).
  Phenylpyruvate <=> L-Phenylalanine. L-Phenylalanine + 2-Oxoglutarate <=> Phenylpyruvate + L-Glutamate (R00694, EC 2.6.1.9). Catalysed by histidinol-phosphate aminotransferase: NP095_06120, NP095_14215.
  trans,trans-Farnesyl diphosphate <=> di-trans,poly-cis-Undecaprenyl diphosphate. trans,trans-Farnesyl diphosphate + 8 Isopentenyl diphosphate <=> di-trans,poly-cis-Undecaprenyl diphosphate + 8 Diphosphate (R06447, EC 2.5.1.31). Catalysed by undecaprenyl diphosphate synthase: NP095_05035.
  Acetyl-CoA <=> Malonyl-CoA. ATP + Acetyl-CoA + HCO3- <=> ADP + Orthophosphate + Malonyl-CoA (R00742, EC 6.4.1.2). Catalysed by acetyl-CoA/propionyl-CoA/long-chain acyl-CoA carboxylase, biotin carboxylase, biotin carboxyl carrier protein: NP095_00380; acetyl-CoA/propionyl-CoA carboxylase carboxyl transferase subunit: NP095_12285.
  Acetaldehyde <=> Acetate. Acetaldehyde + NAD+ + H2O <=> Acetate + NADH + H+ (R00710, EC 1.2.1.3). Catalysed by aldehyde dehydrogenase (NAD+): NP095_12620.
  Acetate <=> Acetyl-CoA. ATP + Acetate + CoA <=> AMP + Diphosphate + Acetyl-CoA (R00235, EC 6.2.1.1). Catalysed by acetyl-CoA synthetase: acs (NP095_00465).
  cis-beta-D-Glucosyl-2-hydroxycinnamate <=> cis-2-Hydroxycinnamate. cis-beta-D-Glucosyl-2-hydroxycinnamate + H2O <=> cis-2-Hydroxycinnamate + D-Glucose (R04998, EC 3.2.1.21). Catalysed by beta-glucosidase: NP095_09580, NP095_11880.
  Malonyl-CoA <=> Dodecanoyl-[acyl-carrier protein]. Malonyl-CoA + Acetyl-CoA <=> Dodecanoyl-[acyl-carrier protein] (R11671). Catalysed by 3-oxoacyl-[acyl-carrier protein] reductase: NP095_06625.
  Pyruvate <=> Phosphoenolpyruvate. ATP + Pyruvate <=> ADP + Phosphoenolpyruvate (R00200, EC 2.7.1.40). Catalysed by pyruvate kinase: pyk (NP095_09400).
  Pyruvate <=> Acetyl-CoA. Pyruvate + CoA + NAD+ <=> Acetyl-CoA + CO2 + NADH + H+ (R00209, EC 1.2.1.104). Catalysed by pyruvate dehydrogenase E1 component: aceE (NP095_05340); dihydrolipoyl dehydrogenase: lpdA; pyruvate dehydrogenase E2 component (dihydrolipoyllysine-residue acetyltransferase): sucB (NP095_05735).
  Oxaloacetate <=> Phosphoenolpyruvate. GTP + Oxaloacetate <=> GDP + Phosphoenolpyruvate + CO2 (R00431, EC 4.1.1.32). Catalysed by phosphoenolpyruvate carboxykinase (GTP): NP095_07945.
  Oxaloacetate <=> Phosphoenolpyruvate. ITP + Oxaloacetate <=> IDP + Phosphoenolpyruvate + CO2 (R00726, EC 4.1.1.32). Catalysed by phosphoenolpyruvate carboxykinase (GTP): NP095_07945.
  Sinapyl alcohol <=> Syringyl lignin (R03919, EC 1.11.1.21). Catalysed by catalase-peroxidase: katG (NP095_04060).
  L-Tyrosine <=> 3-(4-Hydroxyphenyl)pyruvate. L-Tyrosine + 2-Oxoglutarate <=> 3-(4-Hydroxyphenyl)pyruvate + L-Glutamate (R00734, EC 2.6.1.9). Catalysed by histidinol-phosphate aminotransferase: NP095_06120, NP095_14215.
  Coniferyl alcohol <=> Guaiacyl lignin (R02596, EC 1.11.1.21). Catalysed by catalase-peroxidase: katG.
  4-Coumaryl alcohol <=> p-Hydroxyphenyl lignin (R04007, EC 1.11.1.21). Catalysed by catalase-peroxidase: katG.
  Isopentenyl diphosphate + Geranyl diphosphate <=> 2-cis,6-trans-Farnesyl diphosphate. Geranyl diphosphate + Isopentenyl diphosphate <=> 2-cis,6-trans-Farnesyl diphosphate + Diphosphate (R08528, EC 2.5.1.68). Catalysed by short-chain Z-isoprenyl diphosphate synthase: NP095_03445.
  Dimethylallyl diphosphate <=> tRNA containing 6-isopentenyladenosine. Dimethylallyl diphosphate + tRNA adenine <=> Diphosphate + tRNA containing 6-isopentenyladenosine (R01122, EC 2.5.1.75). Catalysed by tRNA dimethylallyltransferase: miaA (NP095_06220).
  Dimethylallyl diphosphate <=> 1-Hydroxy-2-methyl-2-butenyl 4-diphosphate. Dimethylallyl diphosphate + 2 Oxidized ferredoxin + H2O <=> 1-Hydroxy-2-methyl-2-butenyl 4-diphosphate + 2 Reduced ferredoxin + 2 H+ (R08210, EC 1.17.7.4). Catalysed by 4-hydroxy-3-methylbut-2-en-1-yl diphosphate reductase: NP095_03685.
  L-Valine <=> 3-Methyl-2-oxobutanoic acid. L-Valine + H2O + NAD+ <=> 3-Methyl-2-oxobutanoic acid + Ammonia + NADH + H+ (R01434, EC 1.4.1.23). Catalysed by valine dehydrogenase (NAD+): NP095_13330.
  2-Oxoglutarate <=> Succinyl-CoA. 2-Oxoglutarate + CoA + NAD+ <=> Succinyl-CoA + CO2 + NADH + H+ (R08549, EC 1.2.1.105). Catalysed by dihydrolipoyl dehydrogenase: lpdA; multifunctional 2-oxoglutarate metabolism enzyme: NP095_10815.
  L-Glutamate <=> 2-Oxoglutarate. 2 L-Glutamate + NADP+ <=> L-Glutamine + 2-Oxoglutarate + NADPH + H+ (R00114, EC 1.4.1.13). Catalysed by glutamate synthase (NADPH) large chain: gltB (NP095_09410).
  L-Glutamate <=> L-Glutamyl 5-phosphate. ATP + L-Glutamate <=> ADP + L-Glutamyl 5-phosphate (R00239, EC 2.7.2.11). Catalysed by glutamate 5-kinase: proB (NP095_04435).
  L-Glutamate <=> N-Acetyl-L-glutamate. Acetyl-CoA + L-Glutamate <=> CoA + N-Acetyl-L-glutamate (R00259, EC 2.3.1.1). Catalysed by glutamate N-acetyltransferase / amino-acid N-acetyltransferase: argJ (NP095_10115).
  N-Acetyl-L-glutamate <=> N-Acetyl-L-glutamate 5-phosphate. ATP + N-Acetyl-L-glutamate <=> ADP + N-Acetyl-L-glutamate 5-phosphate (R02649, EC 2.7.2.8). Catalysed by acetylglutamate kinase: argB (NP095_10110).
  Uroporphyrinogen I <=> Coproporphyrinogen I. Uroporphyrinogen I <=> Coproporphyrinogen I + 4 CO2 (R04972, EC 4.1.1.37). Catalysed by uroporphyrinogen decarboxylase: hemE.
  Heme O <=> Heme A. Heme O + H2O + 2 Acceptor <=> Heme A + 2 Reduced acceptor (R07412, EC 1.17.99.9). Catalysed by heme a synthase: NP095_08795.
  L-Serine <=> Pyruvate. L-Serine <=> Pyruvate + Ammonia (R00220, EC 4.3.1.19). Catalysed by threonine dehydratase: ilvA (NP095_03370).
  L-Serine <=> O-Phospho-L-serine. O-Phospho-L-serine + H2O <=> L-Serine + Orthophosphate (R00582, EC 3.1.3.3). Catalysed by phosphoserine phosphatase: serB (NP095_08695).
  O-Phospho-L-serine <=> 3-Phosphonooxypyruvate. O-Phospho-L-serine + 2-Oxoglutarate <=> 3-Phosphonooxypyruvate + L-Glutamate (R04173, EC 2.6.1.52). Catalysed by phosphoserine aminotransferase: serC (NP095_13035).
  L-Homocysteine <=> L-Methionine. 5-Methyltetrahydrofolate + L-Homocysteine <=> Tetrahydrofolate + L-Methionine (R00946, EC 2.1.1.13). Catalysed by 5-methyltetrahydrofolate--homocysteine methyltransferase: metH (NP095_08440).
  2-(2'-Methylthio)ethylmalic acid <=> 3-(2'-Methylthio)ethylmalic acid (R08620, EC 4.2.1.170). Catalysed by 3-isopropylmalate/(R)-2-methylmalate dehydratase large subunit: leuC.
  2-Oxo-5-methylthiopentanoic acid <=> Homomethionine. 2-Oxo-5-methylthiopentanoic acid + L-Amino acid <=> Homomethionine + 2-Oxo acid (R08622, EC 2.6.1.-). Catalysed by branched-chain amino acid aminotransferase: NP095_06565.
  L-Homocysteine <=> L-Methionine. S-Methyl-L-methionine + L-Homocysteine <=> 2 L-Methionine (R11063, EC 2.1.1.10). Catalysed by homocysteine S-methyltransferase: mmuM (NP095_13755).
  D-Glycerate <=> 2-Phospho-D-glycerate. D-Glycerate + ATP <=> 2-Phospho-D-glycerate + ADP (R08572, EC 2.7.1.165). Catalysed by glycerate 2-kinase: NP095_05795.
  2-Phospho-D-glycerate <=> Phosphoenolpyruvate. 2-Phospho-D-glycerate <=> Phosphoenolpyruvate + H2O (R00658, EC 4.2.1.11). Catalysed by enolase 1/2/3: eno (NP095_03255).
  Ammonia <=> L-Glutamine. L-Glutamine + H2O <=> L-Glutamate + Ammonia (R00256, EC 3.5.1.2, 6.3.5.5). Catalysed by glutaminase: glsA (NP095_07815); carbamoyl-phosphate synthase large subunit: carB; carbamoyl-phosphate synthase small subunit: carA.
  L-Proline <=> (S)-1-Pyrroline-5-carboxylate. L-Proline + NAD+ <=> (S)-1-Pyrroline-5-carboxylate + NADH + H+ (R01248, EC 1.5.1.2). Catalysed by pyrroline-5-carboxylate reductase: proC (NP095_01835).
  L-Proline <=> (S)-1-Pyrroline-5-carboxylate. L-Proline + NADP+ <=> (S)-1-Pyrroline-5-carboxylate + NADPH + H+ (R01251, EC 1.5.1.2). Catalysed by pyrroline-5-carboxylate reductase: proC.
  ATP + Glycerol <=> ADP + sn-Glycerol 3-phosphate (R00847, EC 2.7.1.30). Catalysed by glycerol kinase: glpK (NP095_04215).
  Links sn-Glycerol 3-phosphate and Glycerol. sn-Glycerol 3-phosphate + H2O <=> Glycerol + Orthophosphate (R00841, EC 3.1.3.21). Catalysed by glycerol-1-phosphatase: NP095_10015.
  Links D-Glyceraldehyde and D-Glycerate. D-Glyceraldehyde + NAD+ + H2O <=> D-Glycerate + NADH + H+ (R01752, EC 1.2.1.3). Catalysed by aldehyde dehydrogenase (NAD+): NP095_12620.
  ADP <=> ATP. ATP + NDP <=> ADP + Nucleoside triphosphate (R00331, EC 2.7.4.6). Catalysed by nucleoside-diphosphate kinase: ndk (NP095_03635).
  N-Acetyl-L-glutamate 5-semialdehyde <=> N-Acetyl-L-glutamate 5-phosphate. N-Acetyl-L-glutamate 5-semialdehyde + Orthophosphate + NADP+ <=> N-Acetyl-L-glutamate 5-phosphate + NADPH + H+ (R03443, EC 1.2.1.38). Catalysed by N-acetyl-gamma-glutamyl-phosphate reductase: argC (NP095_10120).
  D-Ribulose 5-phosphate <=> D-Xylulose 5-phosphate (R01529, EC 5.1.3.1). Catalysed by ribulose-phosphate 3-epimerase: rpe (NP095_07360).
  2-Polyprenyl-6-methoxy-1,4-benzoquinone <=> 2-Polyprenyl-3-methyl-6-methoxy-1,4-benzoquinone. 2-Polyprenyl-6-methoxy-1,4-benzoquinone + S-Adenosyl-L-methionine <=> 2-Polyprenyl-3-methyl-6-methoxy-1,4-benzoquinone + S-Adenosyl-L-homocysteine (R08774). Catalysed by demethylmenaquinone methyltransferase / 2-methoxy-6-polyprenyl-1,4-benzoquinol methylase: NP095_02050.
  D-Fructose 6-phosphate <=> D-Fructose 1,6-bisphosphate. ATP + D-Fructose 6-phosphate <=> ADP + D-Fructose 1,6-bisphosphate (R00756, EC 2.7.1.11). Catalysed by 6-phosphofructokinase 1: NP095_14405.
  D-Fructose 1,6-bisphosphate <=> Glycerone phosphate + D-Glyceraldehyde 3-phosphate (R01068, EC 4.1.2.13). Catalysed by fructose-bisphosphate aldolase, class II: fbaA (NP095_01120).
  D-Glyceraldehyde 3-phosphate <=> Glycerone phosphate (R01015, EC 5.3.1.1). Catalysed by triosephosphate isomerase (TIM): tpiA (NP095_08855).
  D-Glyceraldehyde 3-phosphate <=> 3-Phospho-D-glyceroyl phosphate. D-Glyceraldehyde 3-phosphate + Orthophosphate + NAD+ <=> 3-Phospho-D-glyceroyl phosphate + NADH + H+ (R01061, EC 1.2.1.12). Catalysed by glyceraldehyde 3-phosphate dehydrogenase (phosphorylating): gap (NP095_08865).
  D-Glyceraldehyde 3-phosphate + D-Fructose 6-phosphate <=> D-Erythrose 4-phosphate + D-Xylulose 5-phosphate. D-Fructose 6-phosphate + D-Glyceraldehyde 3-phosphate <=> D-Erythrose 4-phosphate + D-Xylulose 5-phosphate (R01067, EC 2.2.1.1). Catalysed by transketolase: tkt (NP095_08815), tkt (NP095_12610).
  D-Glyceraldehyde 3-phosphate + Sedoheptulose 7-phosphate <=> D-Xylulose 5-phosphate + D-Ribose 5-phosphate. Sedoheptulose 7-phosphate + D-Glyceraldehyde 3-phosphate <=> D-Ribose 5-phosphate + D-Xylulose 5-phosphate (R01641, EC 2.2.1.1). Catalysed by transketolase: tkt.
  D-Glyceraldehyde 3-phosphate + Sedoheptulose 7-phosphate <=> D-Erythrose 4-phosphate + D-Fructose 6-phosphate. Sedoheptulose 7-phosphate + D-Glyceraldehyde 3-phosphate <=> D-Erythrose 4-phosphate + D-Fructose 6-phosphate (R08575, EC 2.2.1.2). Catalysed by transaldolase: tal (NP095_08820).
  D-Fructose 6-phosphate <=> D-Fructose 1,6-bisphosphate. D-Fructose 1,6-bisphosphate + H2O <=> D-Fructose 6-phosphate + Orthophosphate (R00762, EC 3.1.3.11). Catalysed by fructose-1,6-bisphosphatase II: glpX (NP095_03665).
  2-Oxoadipate <=> Glutaryl-CoA. 2-Oxoadipate + CoA + NAD+ <=> Glutaryl-CoA + CO2 + NADH + H+ (R01933, EC 1.2.1.-). Catalysed by dihydrolipoyl dehydrogenase: lpdA.
  Indole <=> L-Tryptophan. L-Serine + Indole <=> L-Tryptophan + H2O (R00674, EC 4.2.1.20). Catalysed by tryptophan synthase alpha chain: trpA; tryptophan synthase beta chain: trpB.
  Propanoyl-CoA <=> (S)-Methylmalonyl-CoA. ATP + Propanoyl-CoA + HCO3- <=> ADP + Orthophosphate + (S)-Methylmalonyl-CoA (R01859, EC 6.4.1.3). Catalysed by acetyl-CoA/propionyl-CoA/long-chain acyl-CoA carboxylase, biotin carboxylase, biotin carboxyl carrier protein: NP095_00380; acetyl-CoA/propionyl-CoA carboxylase carboxyl transferase subunit: NP095_12285; propionyl-CoA/long-chain acyl-CoA carboxylase carboxyl transferase subunit: NP095_12495.
  Isocitrate <=> Oxalosuccinate. Isocitrate + NADP+ <=> Oxalosuccinate + NADPH + H+ (R01899, EC 1.1.1.42). Catalysed by isocitrate dehydrogenase: NP095_12765.
  Oxalosuccinate <=> 2-Oxoglutarate. Oxalosuccinate <=> 2-Oxoglutarate + CO2 (R00268, EC 1.1.1.42). Catalysed by isocitrate dehydrogenase: NP095_12765.
  D-Glucose 1-phosphate <=> alpha-D-Glucose 6-phosphate (R00959, EC 5.4.2.2). Catalysed by phosphoglucomutase: pgm (NP095_01640).
  alpha-D-Glucose 6-phosphate <=> beta-D-Glucose 6-phosphate (R02739, EC 5.3.1.9). Catalysed by glucose-6-phosphate isomerase: NP095_08825.
  beta-D-Glucose 6-phosphate <=> D-Glucono-1,5-lactone 6-phosphate. beta-D-Glucose 6-phosphate + NADP+ <=> D-Glucono-1,5-lactone 6-phosphate + NADPH + H+ (R02736, EC 1.1.1.363, 1.1.1.49). Catalysed by glucose-6-phosphate 1-dehydrogenase: zwf (NP095_08830).
  D-Glucono-1,5-lactone 6-phosphate <=> 6-Phospho-D-gluconate. D-Glucono-1,5-lactone 6-phosphate + H2O <=> 6-Phospho-D-gluconate (R02035, EC 3.1.1.31). Catalysed by 6-phosphogluconolactonase: pgl (NP095_08840).
  6-Phospho-D-gluconate <=> D-Ribulose 5-phosphate. 6-Phospho-D-gluconate + NADP+ <=> D-Ribulose 5-phosphate + CO2 + NADPH + H+ (R01528, EC 1.1.1.44). Catalysed by 6-phosphogluconate dehydrogenase: gnd (NP095_00015).
  6-Phospho-D-gluconate <=> D-Ribulose 5-phosphate. 6-Phospho-D-gluconate + NAD+ <=> D-Ribulose 5-phosphate + CO2 + NADH + H+ (R10221, EC 1.1.1.343). Catalysed by 6-phosphogluconate dehydrogenase: gnd.
  beta-D-Glucose 6-phosphate <=> D-Glucono-1,5-lactone 6-phosphate. beta-D-Glucose 6-phosphate + NAD+ <=> D-Glucono-1,5-lactone 6-phosphate + NADH + H+ (R10907, EC 1.1.1.363). Catalysed by glucose-6-phosphate 1-dehydrogenase: zwf.
  alpha-D-Glucose 6-phosphate <=> beta-D-Fructose 6-phosphate (R02740, EC 5.3.1.9). Catalysed by glucose-6-phosphate isomerase: NP095_08825.
  alpha-D-Glucose 6-phosphate <=> D-Fructose 6-phosphate (R13199, EC 5.3.1.9). Catalysed by glucose-6-phosphate isomerase: NP095_08825.
  D-Glucose 1-phosphate <=> D-Glucose 6-phosphate (R08639, EC 5.4.2.2). Catalysed by phosphoglucomutase: pgm.
  D-Glucose 6-phosphate <=> D-Glucose. ATP + D-Glucose <=> ADP + D-Glucose 6-phosphate (R00299, EC 2.7.1.2). Catalysed by glucokinase: NP095_05905.
  D-Glucose 6-phosphate <=> D-Fructose 6-phosphate (R00771, EC 5.3.1.9). Catalysed by glucose-6-phosphate isomerase: NP095_08825.
  D-Glucose 6-phosphate <=> 1D-myo-Inositol 3-phosphate (R07324, EC 5.5.1.4). Catalysed by myo-inositol-1-phosphate synthase: NP095_15100.
  1D-myo-Inositol 3-phosphate <=> myo-Inositol. 1D-myo-Inositol 3-phosphate + H2O <=> myo-Inositol + Orthophosphate (R01187, EC 3.1.3.25). Catalysed by myo-inositol-1(or 4)-monophosphatase: NP095_09035.
  O-Succinyl-L-homoserine <=> Succinate + L-Cystathionine. O-Succinyl-L-homoserine + L-Cysteine <=> L-Cystathionine + Succinate (R03260, EC 2.5.1.48). Catalysed by cystathionine gamma-synthase: NP095_05180, NP095_06430.
  Succinate <=> Succinyl-CoA. ATP + Succinate + CoA <=> ADP + Orthophosphate + Succinyl-CoA (R00405, EC 6.2.1.5). Catalysed by succinyl-CoA synthetase alpha subunit: sucD (NP095_12855); succinyl-CoA synthetase beta subunit: sucC (NP095_12850).
  Succinate <=> Fumarate. Quinone + Succinate <=> Hydroquinone + Fumarate (R02164, EC 1.3.5.1). Catalysed by succinate dehydrogenase flavoprotein subunit: NP095_12720.
  L-Threonine <=> 2-Oxobutanoate. L-Threonine <=> 2-Oxobutanoate + Ammonia (R00996, EC 4.3.1.19). Catalysed by threonine dehydratase: ilvA.
  Penicillin <=> Penicilloic acid. Penicillin + H2O <=> Penicilloic acid (R06363, EC 3.5.2.6). Catalysed by beta-lactamase class A: bla (NP095_07835).
  Aminofructose 6-phosphate <=> Iminoerythrose 4-phosphate. Aminofructose 6-phosphate + D-Ribose 5-phosphate <=> Iminoerythrose 4-phosphate + Sedoheptulose 7-phosphate (R06590, EC 2.2.1.1). Catalysed by transketolase: tkt.
  AMP <=> ADP. ATP + AMP <=> 2 ADP (R00127, EC 2.7.4.3). Catalysed by adenylate kinase: NP095_02420.
  IMP <=> 1-(5'-Phosphoribosyl)-5-formamido-4-imidazolecarboxamide. IMP + H2O <=> 1-(5'-Phosphoribosyl)-5-formamido-4-imidazolecarboxamide (R01127, EC 3.5.4.10). Catalysed by phosphoribosylaminoimidazolecarboxamide formyltransferase / IMP cyclohydrolase: purH (NP095_12875).
  Xanthosine 5'-phosphate <=> Xanthine. Xanthosine 5'-phosphate + Diphosphate <=> Xanthine + 5-Phospho-alpha-D-ribose 1-diphosphate (R02142, EC 2.4.2.8). Catalysed by hypoxanthine phosphoribosyltransferase: hpt (NP095_13470).
  Xanthosine <=> Xanthine. Xanthosine + Orthophosphate <=> Xanthine + alpha-D-Ribose 1-phosphate (R02297, EC 2.4.2.1). Catalysed by purine-nucleoside phosphorylase: NP095_12595.
  Sulfate <=> Adenylyl sulfate. ATP + Sulfate <=> Diphosphate + Adenylyl sulfate (R00529, EC 2.7.7.4). Catalysed by sulfate adenylyltransferase subunit 1: cysN (NP095_13100); sulfate adenylyltransferase subunit 2: cysD (NP095_13095); sulfate adenylyltransferase: cysC (NP095_13085).
  (S)-Lactate <=> Pyruvate. (S)-Lactate + NAD+ <=> Pyruvate + NADH + H+ (R00703, EC 1.1.1.27). Catalysed by L-lactate dehydrogenase: NP095_07825.
  Ethanol <=> Acetaldehyde. Ethanol + NADP+ <=> Acetaldehyde + NADPH + H+ (R00746, EC 1.1.1.2). Catalysed by alcohol dehydrogenase (NADP+): NP095_07245.
  5-Phosphoribosylamine <=> 5-Phospho-alpha-D-ribose 1-diphosphate. 5-Phosphoribosylamine + Diphosphate + L-Glutamate <=> L-Glutamine + 5-Phospho-alpha-D-ribose 1-diphosphate + H2O (R01072, EC 2.4.2.14). Catalysed by amidophosphoribosyltransferase: purF (NP095_13375).
  L-Leucine <=> 4-Methyl-2-oxopentanoate. L-Leucine + 2-Oxoglutarate <=> 4-Methyl-2-oxopentanoate + L-Glutamate (R01090, EC 2.6.1.42). Catalysed by branched-chain amino acid aminotransferase: NP095_06565.
  Butanoyl-CoA <=> Crotonoyl-CoA. Butanoyl-CoA + FAD <=> FADH2 + Crotonoyl-CoA (R01175, EC 1.3.3.6, 1.3.8.7). Catalysed by acyl-CoA oxidase: NP095_13565; acyl-CoA dehydrogenase: NP095_14670.
  beta-D-Glucose <=> beta-D-Glucose 6-phosphate. ATP + beta-D-Glucose <=> ADP + beta-D-Glucose 6-phosphate (R01600, EC 2.7.1.2). Catalysed by glucokinase: NP095_05905.
  alpha-D-Glucose <=> alpha-D-Glucose 6-phosphate. ATP + alpha-D-Glucose <=> ADP + alpha-D-Glucose 6-phosphate (R01786, EC 2.7.1.2). Catalysed by glucokinase: NP095_05905.
  Prunasin <=> Mandelonitrile. Prunasin + H2O <=> Mandelonitrile + D-Glucose (R02558, EC 3.2.1.21). Catalysed by beta-glucosidase: NP095_09580, NP095_11880.
  Prunasin <=> Amygdalin. Prunasin + D-Glucose <=> Amygdalin + H2O (R02985, EC 3.2.1.21). Catalysed by beta-glucosidase: NP095_09580, NP095_11880.
  (S)-3-Hydroxybutanoyl-CoA <=> Crotonoyl-CoA. (S)-3-Hydroxybutanoyl-CoA <=> Crotonoyl-CoA + H2O (R03026, EC 4.2.1.17). Catalysed by enoyl-CoA hydratase: NP095_10490.
  (S)-2-Methylbutanoyl-CoA <=> 2-Methylbut-2-enoyl-CoA. (S)-2-Methylbutanoyl-CoA + Acceptor <=> 2-Methylbut-2-enoyl-CoA + Reduced acceptor (R03172, EC 1.3.8.7). Catalysed by acyl-CoA dehydrogenase: NP095_14670.
  Links (S)-2-Methylbutanoyl-CoA and CoA. (S)-2-Methylbutanoyl-CoA + Enzyme N6-(dihydrolipoyl)lysine <=> CoA + [Dihydrolipoyllysine-residue (2-methylpropanoyl)transferase] S-(2-methylbutanoyl)dihydrolipoyllysine (R03174, EC 2.3.1.168). Catalysed by 2-oxoisovalerate dehydrogenase E2 component (dihydrolipoyl transacylase): NP095_14200.
  5-Phosphoribosylamine <=> 5'-Phosphoribosylglycinamide. ATP + 5-Phosphoribosylamine + Glycine <=> ADP + Orthophosphate + 5'-Phosphoribosylglycinamide (R04144, EC 6.3.4.13). Catalysed by phosphoribosylamine---glycine ligase: purD (NP095_01185).
  5'-Phosphoribosylglycinamide <=> 5'-Phosphoribosyl-N-formylglycinamide. 10-Formyltetrahydrofolate + 5'-Phosphoribosylglycinamide <=> Tetrahydrofolate + 5'-Phosphoribosyl-N-formylglycinamide (R04325, EC 2.1.2.2). Catalysed by phosphoribosylglycinamide formyltransferase 1: purN (NP095_12870).
  5'-Phosphoribosyl-N-formylglycinamide <=> 2-(Formamido)-N1-(5'-phosphoribosyl)acetamidine. ATP + 5'-Phosphoribosyl-N-formylglycinamide + L-Glutamine + H2O <=> ADP + Orthophosphate + 2-(Formamido)-N1-(5'-phosphoribosyl)acetamidine + L-Glutamate (R04463, EC 6.3.5.3). Catalysed by phosphoribosylformylglycinamidine synthase: purL (NP095_01305).
  2-(Formamido)-N1-(5'-phosphoribosyl)acetamidine <=> Aminoimidazole ribotide. ATP + 2-(Formamido)-N1-(5'-phosphoribosyl)acetamidine <=> ADP + Orthophosphate + Aminoimidazole ribotide (R04208, EC 6.3.3.1). Catalysed by phosphoribosylformylglycinamidine cyclo-ligase: purM (NP095_13370).
  Aminoimidazole ribotide <=> 5-Carboxyamino-1-(5-phospho-D-ribosyl)imidazole. ATP + Aminoimidazole ribotide + HCO3- <=> ADP + Orthophosphate + 5-Carboxyamino-1-(5-phospho-D-ribosyl)imidazole (R07404, EC 6.3.4.18). Catalysed by 5-(carboxyamino)imidazole ribonucleotide synthase: NP095_12470.
  5-Carboxyamino-1-(5-phospho-D-ribosyl)imidazole <=> 1-(5-Phospho-D-ribosyl)-5-amino-4-imidazolecarboxylate (R07405, EC 5.4.99.18). Catalysed by 5-(carboxyamino)imidazole ribonucleotide mutase: purE (NP095_12465).
  1-(5-Phospho-D-ribosyl)-5-amino-4-imidazolecarboxylate <=> 1-(5'-Phosphoribosyl)-5-amino-4-(N-succinocarboxamide)-imidazole. ATP + 1-(5-Phospho-D-ribosyl)-5-amino-4-imidazolecarboxylate + L-Aspartate <=> ADP + Orthophosphate + 1-(5'-Phosphoribosyl)-5-amino-4-(N-succinocarboxamide)-imidazole (R04591, EC 6.3.2.6). Catalysed by phosphoribosylaminoimidazole-succinocarboxamide synthase: NP095_01210.
  1-(5'-Phosphoribosyl)-5-amino-4-(N-succinocarboxamide)-imidazole <=> 1-(5'-Phosphoribosyl)-5-amino-4-imidazolecarboxamide. 1-(5'-Phosphoribosyl)-5-amino-4-(N-succinocarboxamide)-imidazole <=> Fumarate + 1-(5'-Phosphoribosyl)-5-amino-4-imidazolecarboxamide (R04559, EC 4.3.2.2). Catalysed by adenylosuccinate lyase: purB (NP095_01195).
  1-(5'-Phosphoribosyl)-5-amino-4-imidazolecarboxamide <=> 1-(5'-Phosphoribosyl)-5-formamido-4-imidazolecarboxamide. 10-Formyltetrahydrofolate + 1-(5'-Phosphoribosyl)-5-amino-4-imidazolecarboxamide <=> Tetrahydrofolate + 1-(5'-Phosphoribosyl)-5-formamido-4-imidazolecarboxamide (R04560, EC 2.1.2.3). Catalysed by phosphoribosylaminoimidazolecarboxamide formyltransferase / IMP cyclohydrolase: purH.
  (2S,3S)-3-Hydroxy-2-methylbutanoyl-CoA <=> 2-Methylbut-2-enoyl-CoA. (2S,3S)-3-Hydroxy-2-methylbutanoyl-CoA <=> 2-Methylbut-2-enoyl-CoA + H2O (R04204, EC 4.2.1.17). Catalysed by enoyl-CoA hydratase: NP095_10490.
  2-Octaprenyl-6-methoxy-1,4-benzoquinone <=> 2-Octaprenyl-3-methyl-6-methoxy-1,4-benzoquinone. 2-Octaprenyl-6-methoxy-1,4-benzoquinone + S-Adenosyl-L-methionine <=> 2-Octaprenyl-3-methyl-6-methoxy-1,4-benzoquinone + S-Adenosyl-L-homocysteine (R04990). Catalysed by demethylmenaquinone methyltransferase / 2-methoxy-6-polyprenyl-1,4-benzoquinol methylase: NP095_02050.
  Butanoyl-CoA <=> Crotonoyl-CoA. Butanoyl-CoA + NADP+ <=> Crotonoyl-CoA + NADPH + H+ (R09738, EC 1.3.1.86). Catalysed by crotonyl-CoA reductase: ccrA (NP095_10540).
  Very-long-chain acyl-CoA <=> Very-long-chain alpha-carboxyacyl-CoA. ATP + Very-long-chain acyl-CoA + HCO3- <=> ADP + Orthophosphate + Very-long-chain alpha-carboxyacyl-CoA (R13256, EC 6.4.1.-). Catalysed by acetyl-CoA/propionyl-CoA/long-chain acyl-CoA carboxylase, biotin carboxylase, biotin carboxyl carrier protein: NP095_00380; propionyl-CoA/long-chain acyl-CoA carboxylase carboxyl transferase subunit: NP095_12495.
  UDP-glucose <=> D-Glucose 1-phosphate. UTP + D-Glucose 1-phosphate <=> Diphosphate + UDP-glucose (R00289, EC 2.7.7.9). Catalysed by UTP--glucose-1-phosphate uridylyltransferase: NP095_02995.
  alpha,alpha'-Trehalose 6-phosphate <=> alpha,alpha-Trehalose. alpha,alpha'-Trehalose 6-phosphate + H2O <=> alpha,alpha-Trehalose + Orthophosphate (R02778, EC 3.1.3.12). Catalysed by trehalose 6-phosphate phosphatase: otsB (NP095_13140).
  (S)-3-Methyl-2-oxopentanoic acid + Enzyme N6-(lipoyl)lysine <=> [Dihydrolipoyllysine-residue (2-methylpropanoyl)transferase] S-(2-methylbutanoyl)dihydrolipoyllysine + CO2 (R04225, EC 1.2.4.4). Catalysed by 2-oxoisovalerate dehydrogenase E1 component subunit alpha: pdhA (NP095_14210); 2-oxoisovalerate dehydrogenase E1 component: NP095_10800.
  Enzyme N6-(dihydrolipoyl)lysine + NAD+ <=> Enzyme N6-(lipoyl)lysine + NADH + H+ (R07618, EC 1.8.1.4). Catalysed by dihydrolipoyl dehydrogenase: lpdA.

[Modules complete in this genome]
  Valine/isoleucine biosynthesis, pyruvate => valine / 2-oxobutanoate => isoleucine (M00019)
  C10-C20 isoprenoid biosynthesis, bacteria (M00364)
  C10-C20 isoprenoid biosynthesis, archaea (M00365)
  Histidine biosynthesis, PRPP => histidine (M00026)
  Leucine biosynthesis, 2-oxoisovalerate => 2-oxoisocaproate (M00432)
  dTDP-L-Rha biosynthesis, Glc-1P => dTDP-L-Rha (M00793)
  Ornithine-ammonia cycle (M00978)

[Related pathways]
  Glycolysis / Gluconeogenesis; Citrate cycle (TCA cycle); Pentose phosphate pathway; Ascorbate and aldarate metabolism; Ubiquinone and other terpenoid-quinone biosynthesis; Arginine biosynthesis; Purine metabolism; Alanine, aspartate and glutamate metabolism; Glycine, serine and threonine metabolism; Monobactam biosynthesis; Cysteine and methionine metabolism; Valine, leucine and isoleucine degradation; Valine, leucine and isoleucine biosynthesis; Lysine biosynthesis; Carbapenem biosynthesis; Histidine metabolism; Tryptophan metabolism; Phenylalanine, tyrosine and tryptophan biosynthesis; Novobiocin biosynthesis; Cyanoamino acid metabolism; Starch and sucrose metabolism; Streptomycin biosynthesis; Polyketide sugar unit biosynthesis; Acarbose and validamycin biosynthesis; Glycerophospholipid metabolism; alpha-Linolenic acid metabolism; Glyoxylate and dicarboxylate metabolism; Butanoate metabolism; Riboflavin metabolism; Pantothenate and CoA biosynthesis; Porphyrin metabolism; Terpenoid backbone biosynthesis; Biosynthesis of various plant secondary metabolites
